Pentose phosphate pathway in Enterococcus faecalis T5
Subsystem of AGORA2 Enterococcus faecalis T5, a genome-scale metabolic model of Enterococcus faecalis T5, version 2.01. It holds 21 reactions and 17 genes.

1. Deoxyribokinase (DRBK), EC 2.7.1.15
   ATP + 2-deoxy-D-ribose -> 2-deoxy-D-ribose 5-phosphate(2-) + ADP + H+  (cytosol)
   Genes: rbsK

2. 2-Deoxy-D-ribose-5-phosphate acetaldehyde-lyase (DRPAr), EC 4.1.2.4
   2-deoxy-D-ribose 5-phosphate(2-) <-> Acetaldehyde + Glyceraldehyde 3-phosphate  (cytosol)
   Genes: deoC

3. Transketolase (TKT1), EC 2.2.1.1
   alpha-D-Ribose 5-phosphate + D-xylulose 5-phosphate(2-) <-> Glyceraldehyde 3-phosphate + Sedoheptulose 7-phosphate  (cytosol)
   Genes: 1169293.3.1562_42.peg

4. Transketolase (TKT2), EC 2.2.1.1
   D-Erythrose 4-phosphate + D-xylulose 5-phosphate(2-) <-> D-Fructose 6-phosphate + Glyceraldehyde 3-phosphate  (cytosol)
   Genes: 1169293.3.1562_42.peg

5. ATPSedoheptulose 7-phosphate 1-phosphotransferase (PFK_3), EC 2.7.1.11
   ATP + Sedoheptulose 7-phosphate -> ADP + H+ + Sedoheptulose 1,7-bisphosphate  (cytosol)
   Genes: pfkA

6. Sedoheptulose 1,7-bisphosphate D-glyceraldehyde-3-phosphate-lyase (FBA3), EC 4.1.2.13
   Sedoheptulose 1,7-bisphosphate <-> Dihydroxyacetone phosphate + D-Erythrose 4-phosphate  (cytosol)
   Genes: WMS_RS09415

7. 2-Deoxy-D-Ribose 1-Phosphate 1, 5-Phosphomutase Ec:5.4.2.7 (r0570)
   2-Deoxy-D-ribose 1-phosphate <-> 2-deoxy-D-ribose 5-phosphate(2-)  (cytosol)
   Genes: deoB

8. glucose 6-phosphate dehydrogenase (G6PDH2)
   D-Glucose 6-phosphate + NADP+ -> 6-phospho-D-glucono-1,5-lactone + H+ + NADPH  (cytosol)
   Genes: zwf

9. 6-Phosphogluconolactonase (PGL), EC 3.1.1.31
   6-phospho-D-glucono-1,5-lactone + H2O -> 6-Phospho-D-gluconate + H+  (cytosol)
   Genes: 1169293.3.1839_32.peg

10. 6-phosphogluconate dehydratase (EDD), EC 4.2.1.12
   6-Phospho-D-gluconate -> 2-Dehydro-3-deoxy-D-gluconate 6-phosphate + H2O  (cytosol)

11. 2-dehydro-3-deoxy-phosphogluconate aldolase (EDA), EC 4.1.2.14
   2-Dehydro-3-deoxy-D-gluconate 6-phosphate -> Glyceraldehyde 3-phosphate + Pyruvate  (cytosol)

12. Phosphogluconate Dehydrogenase (GND), EC 1.1.1.351, 1.1.1.44
   6-Phospho-D-gluconate + NADP+ -> CO2 + NADPH + D-ribulose 5-phosphate(2-)  (cytosol)
   Genes: 1169293.3.1114_18.peg or 1169293.3.59_18.peg

13. Ribulose 5-Phosphate 3-Epimerase (RPE), EC 5.1.3.1
   D-ribulose 5-phosphate(2-) <-> D-xylulose 5-phosphate(2-)  (cytosol)
   Genes: alsE or rpe

14. Ribose-5-Phosphate Isomerase (RPI), EC 5.3.1.6
   alpha-D-Ribose 5-phosphate <-> D-ribulose 5-phosphate(2-)  (cytosol)
   Genes: rpiA

15. Glucose dehydrogenase (ubiquinone-8 as acceptor) (GLCDe)
   D-glucose [extracellular space] + H2O [extracellular space] + Ubiquinone-8 [cytosol] -> D-gluconate [extracellular space] + H+ [extracellular space] + Ubiquinol-8 [cytosol]

16. gluconokinase (GNK), EC 2.7.1.12
   ATP + D-gluconate -> 6-Phospho-D-gluconate + ADP + H+  (cytosol)
   Genes: WMS_RS03815

17. beta-D-Glucose:NAD+ 1-oxoreductase (GNOX), EC 1.1.1.47
   beta D-glucose + NAD+ <-> Gluconolactone + H+ + NADH  (cytosol)
   Genes: 1169293.3.298_16.peg

18. beta-D-Glucose:NADP+ 1-oxoreductase (GNOXy), EC 1.1.1.47
   beta D-glucose + NADP+ <-> Gluconolactone + H+ + NADPH  (cytosol)
   Genes: 1169293.3.298_16.peg

19. Phosphopentomutase (PPM), EC 5.4.2.-, 5.4.2.2, 5.4.2.7
   alpha-D-Ribose 1-phosphate <-> alpha-D-Ribose 5-phosphate  (cytosol)
   Genes: deoB

20. Phosphoribosylpyrophosphate Synthetase (PRPPS), EC 2.7.6.1
   ATP + alpha-D-Ribose 5-phosphate <-> AMP + H+ + 5-Phospho-alpha-D-ribose 1-diphosphate  (cytosol)
   Genes: WMS_RS03465 or WMS_RS13225

21. Ribokinase (RBK), EC 2.7.1.15
   ATP + D-ribose -> ADP + H+ + alpha-D-Ribose 5-phosphate  (cytosol)
   Genes: rbsK